Vitamin B12 metabolism in Acinetobacter baumannii WC 692
Subsystem of AGORA2 Acinetobacter baumannii WC 692, a genome-scale metabolic model of Acinetobacter baumannii WC 692, version 2.01. It holds 13 reactions and 8 genes.

1. Cobinamide adenyltransferase, EC 2.5.1.17
   ATP + Cobinamide + H+ ⇌ Adenosyl cobinamide + triphosphate(5-)  (cytosol)

2. Adenosyl cobinamide kinase, EC 2.7.1.156
   Adenosyl cobinamide + ATP → Adenosyl cobinamide phosphate + ADP + H+  (cytosol)
   Genes: ACINWC692_RS21020

3. Adenosyl cobinamide phosphate guanyltransferase, EC 2.7.1.156
   Adenosyl cobinamide phosphate + GTP + H+ → Adenosine-GDP-cobinamide + Diphosphate  (cytosol)
   Genes: 903913.3.3277_35.peg

4. Adenosylcobalamin 5-phosphate synthase, EC 3.1.3.73
   Adenosine-GDP-cobinamide + N1-(alpha-D-ribosyl)-5,6-dimethylbenzimidazole → Adenosylcobalamin + GMP + H+  (cytosol)
   Genes: 903913.3.3273_38.peg

5. Adenosyl cobinamide kinase (GTP), EC 2.7.1.156
   Adenosyl cobinamide + GTP → Adenosyl cobinamide phosphate + GDP + H+  (cytosol)
   Genes: ACINWC692_RS21020

6. Oxygen Independent coproporphyrinogen-III oxidase, EC 1.3.99.22
   2 S-Adenosyl-L-methionine + Coproporphyrinogen III → 2 CO2 + 2 5-Deoxyadenosine + 2 L-methionine + Protoporphyrinogen IX  (cytosol)

7. protoporphyrinogen oxidase (anaerobic), EC 1.3.3.4
   3 Fumarate + Protoporphyrinogen IX → Protoporphyrin + 3 Succinate  (cytosol)

8. cob(I)yrinic acid a,c-diamide adenosyltransferase, EC 2.5.1.17
   ATP + Cob(I)yrinate a,c diamide + H+ → Adenosyl cobyrinate diamide + triphosphate(5-)  (cytosol)
   Genes: 903913.3.2635_30.peg

9. alpha-ribazole 5-phosphate phosphatase, EC 3.1.3.-
   N1-(5-Phospho-alpha-D-ribosyl)-5,6-dimethylbenzimidazole + H2O → phosphate + N1-(alpha-D-ribosyl)-5,6-dimethylbenzimidazole  (cytosol)
   Genes: ACINWC692_RS21010

10. S adenosyl L methionine uroporphyrinogen III C methyltransferase
   S-Adenosyl-L-methionine + Uroporphyrinogen III ⇌ S-Adenosyl-L-homocysteine + H+ + Precorrin 1  (cytosol)
   Genes: ACINWC692_RS10865

11. S adenosyl L methionine precorrin 1 C methyltransferase
   S-Adenosyl-L-methionine + Precorrin 1 ⇌ S-Adenosyl-L-homocysteine + dihydrosirohydrochlorin  (cytosol)
   Genes: ACINWC692_RS10865

12. sirohydrochlorin dehydrogenase (NAD), EC 1.3.1.76, 2.1.1.107
   dihydrosirohydrochlorin + NAD+ → H+ + NADH + sirohydrochlorin  (cytosol)
   Genes: 903913.3.1160_1_2.peg or 903913.3.1160_1_2.peg or 903913.3.1191_1_2.peg or 903913.3.1191_1_2.peg

13. sirohydrochlorin ferrochelatase, EC 2.1.1.107, 1.3.1.76, 4.99.1.4
   Fe2+ + sirohydrochlorin → 3 H+ + Siroheme  (cytosol)
   Genes: ACINWC692_RS10865